AC (cumbof/muODE): dTDP-4-O-demethyl-beta-L-noviose biosynthesis
Organism: an organism or community that the file does not name
3 reactions and 3 genes.

- Glucose-1-phosphate + TTP ⇌ PPi + dTDPglucose in the cytosol. dTTP:alpha-D-glucose-1-phosphate thymidylyltransferase (EC 2.7.7.24), encoded by CP102254_1_3357.
- dTDPglucose → H2O + dTDP-4-oxo-6-deoxy-D-glucose in the cytosol. dTDPglucose 4,6-hydro-lyase (EC 4.2.1.46), encoded by CP102254_1_3356.
- dTDP-4-oxo-6-deoxy-D-glucose ⇌ dTDP-4-oxo-L-rhamnose in the cytosol. dTDP-4-dehydro-6-deoxy-D-glucose 3,5-epimerase (EC 5.1.3.13), encoded by CP102254_1_3354.